Methane metabolism in Lactiplantibacillus plantarum WCFS1
Subsystem of Lactobacillus_plantarum_WCFS1_SEED_model (Waschina/gapseqEval), a genome-scale metabolic model of Lactiplantibacillus plantarum WCFS1. It holds 3 reactions and 5 genes.
The model file names no subsystems; reactions are grouped by the subsystem or pathway that their identifiers have in BiGG, VMH, KEGG or MetaCyc, so a group may be only a fragment of its pathway.

reaction | equation | compartment | EC | gene rule | PMID
ATP:D-fructose-6-phosphate 1-phosphotransferase | ATP + D-fructose-6-phosphate <-> ADP + H+ + D-fructose-1,6-bisphosphate | cytosol_0 | 2.7.1.11 | fig|220668.9.peg.1599 or (fig|220668.9.peg.1121 or fig|220668.9.peg.857) | -
D-Fructose-1,6-bisphosphate 1-phosphohydrolase | H2O + D-fructose-1,6-bisphosphate -> Phosphate + D-fructose-6-phosphate | cytosol_0 | 3.1.3.11 | fig|220668.9.peg.2153 | -
D fructose 1 6 bisphosphate D glyceraldehyde 3 phosphate lyase glycerone phosphate forming | D-fructose-1,6-bisphosphate <-> Glycerone-phosphate + Glyceraldehyde3-phosphate | cytosol_0 | 4.1.2.13 | fig|220668.9.peg.280 | -

Genes: fig|220668.9.peg.1599, fig|220668.9.peg.1121, fig|220668.9.peg.857, fig|220668.9.peg.2153, fig|220668.9.peg.280